Biotin metabolism in Homo sapiens
Subsystem of blankName (saracardoso/Metabolic_Models), a genome-scale metabolic model of Homo sapiens. It holds 14 reactions and 4 genes.

reaction | equation | compartment | EC | gene rule | PMID
MAR07662 | biocytin + H2O -> biotin + lysine | nucleus | 3.5.1.12 | BTD | - Closed in the default model.
MAR07663 | biocytin + H2O -> biotin + lysine | extracellular | 3.5.1.12 | BTD | - Closed in the default model.
MAR07661 | biocytin + H2O -> biotin + lysine | cytosol | 3.5.1.12 | BTD | - Closed in the default model.
MAR07668 | ATP + biotin + H+ -> biotinyl-5-AMP + PPi | cytosol | 6.3.4.9, 6.3.4.10, 6.3.4.11, 6.3.4.15 | HLCS | - Closed in the default model.
MAR07670 | apoC-lys + biotinyl-5-AMP -> AMP + apoC-lys_btn + H+ | cytosol | 6.3.4.9, 6.3.4.10, 6.3.4.11, 6.3.4.15 | HLCS | - Closed in the default model.
MAR07671 | apoC-lys_btn + H2O -> MAM00185c + biocytin | cytosol | 3.4.-.- | - | - Closed in the default model.
MAR07669 | MAM00185c + lysine -> apoC-lys + H+ + H2O | cytosol | - | - | - Closed in the default model.
MAR07672 | apoC-lys_btn + ATP + HCO3- -> ADP + carboxybiotin-carboxyl-carrier + H+ + Pi | cytosol | 6.3.4.14 | ACACB or ACACA | - Closed in the default model.
MAR07673 | acetyl-CoA + carboxybiotin-carboxyl-carrier -> apoC-lys_btn + malonyl-CoA | cytosol | 6.4.1.2 | ACACB or ACACA | - Closed in the default model.
Apocarboxylase Formation, Mitochondrial | lysine + MAM00185m -> H+ + H2O + apoC-lys | mitochondria | - | - | - Closed in the default model.
Holocarboxylase Synthestase (Biotin Protein Ligase), Mitochondrial | apoC-lys + biotinyl-5-AMP -> AMP + H+ + apoC-lys_btn | mitochondria | 3.5.1.12 | HLCS | - Closed in the default model.
Proteolysis of ApoC-Lys-Biotin, Mitochondrial | H2O + apoC-lys_btn -> MAM00185m + biocytin | mitochondria | - | - | - Closed in the default model.
Biotinidase (Biotin), Mitochondrial | H2O + biocytin -> lysine + biotin | mitochondria | 3.5.1.12 | BTD | 12459313, 15059618 Closed in the default model.
Biotin-[Acetyl Coenzyme A-Carboxylase] Ligase, Mitochondrial | ATP + H+ + biotin -> PPi + biotinyl-5-AMP | mitochondria | 6.3.4.15 | HLCS | 12459313, 7842009 Closed in the default model.